One subsystem of I48 (AGStecher/OMM12-Resource), a genome-scale metabolic model of Bacteroides caecimuris: 4 reactions and 2 genes.

1. GDP-mannose 4,6-hydro-lyase (GDP-4-dehydro-6-deoxy-D-mannose-forming), EC 4.2.1.47
   GDP-mannose → H2O + GDP-4-dehydro-D-rhamnose  (cytosol)
   Genes: QQR17782_1

2. GDP-L-fucose:NADP+ 4-oxidoreductase (3,5-epimerizing), EC 1.1.1.271
   NADP + GDP-L-fucose ⇌ H+ + NADPH + GDP-4-dehydro-D-rhamnose  (cytosol)
   Genes: QQR17783_1

3. rxn04865, EC 1.1.1.271
   GDP-4-dehydro-D-rhamnose ⇌ GDP-4-keto-6-L-deoxygalactose  (cytosol)
   Genes: QQR17783_1

4. rxn04866, EC 1.1.1.271
   H+ + NADPH + GDP-4-keto-6-L-deoxygalactose ⇌ NADP + GDP-L-fucose  (cytosol)
   Genes: QQR17783_1

Genes: QQR17782_1, QQR17783_1

Subsystem: GDP-L-fucose biosynthesis I (from GDP-D-mannose)